E. coli iJR904 (bioasp/meneco-pp): Methionine Metabolism
Organism: an organism or community that the file does not name
14 reactions.
The model file names no subsystems; reactions are grouped by the subsystem or pathway that their identifiers have in BiGG, VMH, KEGG or MetaCyc, so a group may be only a fragment of its pathway.

- hom-L + Succinyl-CoA => O-Succinyl-L-homoserine + CoA in the cytosol. Homoserine O-succinyltransferase (EC 2.3.1.46), no gene assigned.
- cys-L + O-Succinyl-L-homoserine => Succinate + H+ + cyst-L in the cytosol. O-succinylhomoserine lyase (L-cysteine) (EC 2.5.1.48), no gene assigned.
- cyst-L + H2O => Pyruvate + hcys-L + Ammonium in the cytosol. Cystathionine b-lyase (EC 4.4.1.8), no gene assigned.
- S-Adenosyl-L-methionine + hcys-L => H+ + met-L + S-Adenosyl-L-homocysteine in the cytosol. Homocysteine S-methyltransferase (EC 2.1.1, 2.1.1.10), no gene assigned.
- S-Adenosyl-L-homocysteine + H2O => S-Ribosyl-L-homocysteine + Adenine in the cytosol. S-adenosylhomocysteine nucleosidase (EC 3.2.2.9), no gene assigned.
- S-Ribosyl-L-homocysteine => 4,5-dihydroxy-2,3-pentanedione + hcys-L in the cytosol. S-ribosylhomocysteine cleavage enzyme (EC 4.4.1.21), no gene assigned.
- 4,5-dihydroxy-2,3-pentanedione => H2O + 4-hydroxy-5-methyl-3(2H)-furanone in the cytosol. 4,5-dihydroxy-2,3-pentanedione cyclization (spontaneous), no gene assigned.
- hcys-L + S-Methyl-L-methionine => H+ + 2 met-L in the cytosol. Homocysteine Methyltransferase (EC 2.1.1.10), no gene assigned.
- ATP C10H12N5O13P3 + H2O + met-L => Diphosphate + Phosphate + S-Adenosyl-L-methionine in the cytosol. Methionine adenosyltransferase (EC 2.5.1.6), no gene assigned.
- Hydrogen peroxide + met-L => metsox-S-L + H2O in the cytosol. Methionine oxidation (spontaneous), no gene assigned.
- metsox-S-L + Reduced thioredoxin => H2O + Oxidized thioredoxin + met-L in the cytosol. L-methionine-S-oxide reductase (EC 1.8.4.13, 1.8.4.14), no gene assigned.
- Hydrogen peroxide + met-L => metsox-R-L + H2O in the cytosol. Methionine oxidation 2 (spontaneous), no gene assigned.
- metsox-R-L + Reduced thioredoxin => H2O + Oxidized thioredoxin + met-L in the cytosol. L-methionine-R-sulfoxide reductase (EC 1.8.4.14), no gene assigned.
- 5-Methyltetrahydrofolate + hcys-L => H+ + 5,6,7,8-Tetrahydrofolate + met-L in the cytosol. Methionine synthase (EC 2.1.1.13), no gene assigned.